One subsystem of Lactobacillus reuteri strain 480_44 (Tjmoutinho/Lactobacillus), a genome-scale metabolic model of Limosilactobacillus reuteri: 12 reactions and 10 genes.
The model file names no subsystems; reactions are grouped by the subsystem or pathway that their identifiers have in BiGG, VMH, KEGG or MetaCyc, so a group may be only a fragment of its pathway.

1. ATP:NAD+ 2'-phosphotransferase, EC 2.7.1.23
   ATP + NAD ⇌ NADP + ADP + H+  (cytosol)
   Genes: 1598_._259_._peg_._2307

2. Nicotinate D-ribonucleotide phosphohydrolase, EC 3.1.3.5
   H2O + Nicotinate ribonucleotide → Phosphate + Nicotinate D-ribonucleoside  (cytosol)
   Genes: 1598_._259_._peg_._1912

3. Nicotinate D-ribonucleoside:orthophosphate ribosyltransferase, EC 2.4.2.1
   Phosphate + Nicotinate D-ribonucleoside ⇌ H+ + Niacin + Ribose 1-phosphate  (cytosol)
   Genes: 1598_._259_._peg_._1194

4. Nicotinate D-ribonucleotide:diphosphate phosphoribosyltransferase, EC 2.4.2.11
   PPi + Nicotinate ribonucleotide ⇌ PRPP + Niacin  (cytosol)
   Genes: 1598_._259_._peg_._1791 or 1598_._259_._peg_._912

5. Nicotinate-nucleotide:pyrophosphate phosphoribosyltransferase (carboxylating), EC 2.4.2.19
   H+ + PRPP + Quinolinate → CO2 + PPi + Nicotinate ribonucleotide  (cytosol)
   Genes: 1598_._259_._peg_._1364

6. ATP:nicotinamide-nucleotide adenylyltransferase, EC 2.7.7.1, 2.7.7.18
   ATP + Nicotinate ribonucleotide ⇌ PPi + Deamido-NAD  (cytosol)
   Genes: 1598_._259_._peg_._419 or 1598_._259_._peg_._419

7. deamido-NAD+:ammonia ligase (AMP-forming), EC 6.3.1.5, 6.3.5.1
   ATP + NH3 + Deamido-NAD → NAD + PPi + AMP + 2 H+  (cytosol)
   Genes: 1598_._259_._peg_._1790

8. N-Ribosylnicotinamide:orthophosphate ribosyltransferase, EC 2.4.2.1
   Phosphate + N-Ribosylnicotinamide ⇌ H+ + Nicotinamide + Ribose 1-phosphate  (cytosol)
   Genes: 1598_._259_._peg_._1194

9. Nicotinamide amidohydrolase, EC 3.5.1.19, 3.5.1.4
   H2O + Nicotinamide → NH3 + Niacin  (cytosol)
   Genes: 1598_._259_._peg_._911

10. Nicotinamide ribonucleotide phosphohydrolase, EC 3.1.3.5
   H2O + Nicotinamide ribonucleotide → Phosphate + N-Ribosylnicotinamide  (cytosol)
   Genes: 1598_._259_._peg_._1912

11. ATP:N-ribosylnicotinamide 5'-phosphotransferase, EC 2.7.1.22
   ATP + N-Ribosylnicotinamide ⇌ ADP + H+ + Nicotinamide ribonucleotide  (cytosol)
   Genes: 1598_._259_._peg_._1822

12. ATP:nicotinamide-nucleotide adenylyltransferase, EC 2.7.7.1, 2.7.7.18
   ATP + Nicotinamide ribonucleotide ⇌ NAD + PPi  (cytosol)
   Genes: 1598_._259_._peg_._419

Genes: 1598_._259_._peg_._1912, 1598_._259_._peg_._1364, 1598_._259_._peg_._911, 1598_._259_._peg_._419, 1598_._259_._peg_._1194, 1598_._259_._peg_._1791, 1598_._259_._peg_._912, 1598_._259_._peg_._1822, 1598_._259_._peg_._2307, 1598_._259_._peg_._1790

Subsystem: Nicotinate and nicotinamide metabolism